One subsystem of Chlamydomonas_reinhardtii_SEED_model (Fxe/biomodels), a genome-scale metabolic model of Chlamydomonas reinhardtii: 3 reactions.
The model file names no subsystems; reactions are grouped by the subsystem or pathway that their identifiers have in BiGG, VMH, KEGG or MetaCyc, so a group may be only a fragment of its pathway.

1. L asparagine hydro lyase 3 cyanoalanine forming m0, EC 4.2.1.65
   L-Asparagine <=> H2O + L-3-Cyanoalanine  (mitochondria_0)
   Genes: unknown gene

2. 3-Cyano-L-alanine aminohydrolase, EC 3.5.5.4
   2 H2O + L-3-Cyanoalanine => NH3 + L-Aspartate  (mitochondria_0)
   Genes: unknown gene

3. L-cysteine hydrogen-sulfide-lyase (adding HCN), EC 4.4.1.9
   L-Cysteine + HCN <=> H+ + H2S + L-3-Cyanoalanine  (mitochondria_0)
   Genes: unknown gene

Subsystem: Cyanoamino acid metabolism